One subsystem of L_lactis_3A (DriesClose/Validation-PaRMMoSaHN), a genome-scale metabolic model of an organism or community that the file does not name: 15 reactions and 8 genes.

1. cellobiose glucohydrolase, EC 3.2.1.21
   H2O + CELB => 2 beta-D-Glucose  (cytosol)
   Genes: EABAIN_01065 or EABAIN_02290 or EABAIN_04415 or EABAIN_07255 or EABAIN_07515 or EABAIN_07675 or EABAIN_09015 or EABAIN_12540

2. cellobiose glucohydrolase, EC 3.2.1.21
   H2O + CELB => 2 D-Glucose  (cytosol)
   Genes: EABAIN_01065 or EABAIN_02290 or EABAIN_04415 or EABAIN_07255 or EABAIN_07515 or EABAIN_07675 or EABAIN_09015 or EABAIN_12540

3. beta-glucosidase (methyl-alpha-D-glucoside), EC 3.2.1.21
   H2O + alpha-Methyl-D-glucoside <=> D-Glucose + Methanol  (cytosol)
   Genes: EABAIN_01065 or EABAIN_02290 or EABAIN_04415 or EABAIN_07255 or EABAIN_07515 or EABAIN_07675 or EABAIN_09015 or EABAIN_12540

4. beta-glucosidase, EC 3.2.1.21
   H2O + beta-Methylglucoside <=> D-Glucose + Methanol  (cytosol)
   Genes: EABAIN_01065 or EABAIN_02290 or EABAIN_04415 or EABAIN_07255 or EABAIN_07515 or EABAIN_07675 or EABAIN_09015 or EABAIN_12540

5. beta-D-Glucosyl-2-coumarinate glucohydrolase, EC 3.2.1.21
   H2O + beta-D-Glucosyl-2-coumarinate => D-Glucose + 2-Coumarinate  (cytosol)
   Genes: EABAIN_01065 or EABAIN_02290 or EABAIN_04415 or EABAIN_07255 or EABAIN_07515 or EABAIN_07675 or EABAIN_09015 or EABAIN_12540

6. D-Glucoside glucohydrolase, EC 3.2.1.21
   H2O + D-Glucoside => D-Glucose + ROH  (cytosol)
   Genes: EABAIN_01065 or EABAIN_02290 or EABAIN_04415 or EABAIN_07255 or EABAIN_07515 or EABAIN_07675 or EABAIN_09015 or EABAIN_12540

7. Cyanoglycoside glucohydrolase, EC 3.2.1.21
   H2O + Cyanoglycoside => D-Glucose + Cyanohydrin  (cytosol)
   Genes: EABAIN_01065 or EABAIN_02290 or EABAIN_04415 or EABAIN_07255 or EABAIN_07515 or EABAIN_07675 or EABAIN_09015 or EABAIN_12540

8. cellobiose glucohydrolase, EC 3.2.1.21
   H2O + beta-Cellobiose => 2 beta-D-Glucose  (cytosol)
   Genes: EABAIN_01065 or EABAIN_02290 or EABAIN_04415 or EABAIN_07255 or EABAIN_07515 or EABAIN_07675 or EABAIN_09015 or EABAIN_12540

9. cellobiose glucohydrolase, EC 3.2.1.21
   H2O + alpha-Cellobiose => 2 ALPHA-D-GLUCOSE  (cytosol)
   Genes: EABAIN_01065 or EABAIN_02290 or EABAIN_04415 or EABAIN_07255 or EABAIN_07515 or EABAIN_07675 or EABAIN_09015 or EABAIN_12540

10. Cyanoglycoside glucohydrolase, EC 3.2.1.21
   H2O + Cyanoglycoside => beta-D-Glucose + Cyanohydrin  (cytosol)
   Genes: EABAIN_01065 or EABAIN_02290 or EABAIN_04415 or EABAIN_07255 or EABAIN_07515 or EABAIN_07675 or EABAIN_09015 or EABAIN_12540

11. Cyanoglycoside glucohydrolase, EC 3.2.1.21
   H2O + Cyanoglycoside => Cyanohydrin + ALPHA-D-GLUCOSE  (cytosol)
   Genes: EABAIN_01065 or EABAIN_02290 or EABAIN_04415 or EABAIN_07255 or EABAIN_07515 or EABAIN_07675 or EABAIN_09015 or EABAIN_12540

12. beta-D-Glucosyl-2-coumarinate glucohydrolase, EC 3.2.1.21
   H2O + beta-D-Glucosyl-2-coumarinate => beta-D-Glucose + 2-Coumarinate  (cytosol)
   Genes: EABAIN_01065 or EABAIN_02290 or EABAIN_04415 or EABAIN_07255 or EABAIN_07515 or EABAIN_07675 or EABAIN_09015 or EABAIN_12540

13. beta-D-Glucosyl-2-coumarinate glucohydrolase, EC 3.2.1.21
   H2O + beta-D-Glucosyl-2-coumarinate => 2-Coumarinate + ALPHA-D-GLUCOSE  (cytosol)
   Genes: EABAIN_01065 or EABAIN_02290 or EABAIN_04415 or EABAIN_07255 or EABAIN_07515 or EABAIN_07675 or EABAIN_09015 or EABAIN_12540

14. 1,4-beta-D-Glucan glucohydrolase, EC 3.2.1.21
   H2O + Cellulose => beta-D-Glucose  (cytosol)
   Genes: EABAIN_01065 or EABAIN_02290 or EABAIN_04415 or EABAIN_07255 or EABAIN_07515 or EABAIN_07675 or EABAIN_09015 or EABAIN_12540

15. Extracellular cellulose degradation, EC 3.2.1.21
   499 H2O + Cellulose-e0 => 500 D-Glucose  (extracellular space)
   Genes: EABAIN_01065 or EABAIN_02290 or EABAIN_04415 or EABAIN_07255 or EABAIN_07515 or EABAIN_07675 or EABAIN_09015 or EABAIN_12540

Subsystem: lotaustralin degradation